EMBL GEMs Bacillus persicus B48 IBRC M 10115 DSM 25386 CECT 8001: Tyrosine, Tryptophan, and Phenylalanine Metabolism
Organism: Bacillus persicus B48 IBRC M 10115 DSM 25386 CECT 8001
19 reactions and 21 genes.
The model file names no subsystems; reactions are grouped by the subsystem or pathway that their identifiers have in BiGG, VMH, KEGG or MetaCyc, so a group may be only a fragment of its pathway.

reaction | equation | compartment | EC | gene rule | PMID
DDPA: 3-deoxy-D-arabino-heptulosonate 7-phosphate synthetase | D-Erythrose 4-phosphate + H2O + Phosphoenolpyruvate → 2-Dehydro-3-deoxy-D-arabino-heptonate 7-phosphate + Phosphate | cytosol | 2.5.1.54 | WP_090741655.1 | -
DHQS: 3-dehydroquinate synthase | 2-Dehydro-3-deoxy-D-arabino-heptonate 7-phosphate → 3-Dehydroquinate + Phosphate | cytosol | 4.2.3.4 | WP_090744574.1 | -
DHQTi: 3-dehydroquinate dehydratase, irreversible | 3-Dehydroquinate → 3-Dehydroshikimate + H2O | cytosol | 4.2.1.10 | WP_090747865.1 | -
SHK3Dr: Shikimate dehydrogenase | 3-Dehydroshikimate + H+ + NADPH ⇌ NADP+ + Shikimate | cytosol | 1.1.1.282 | WP_090741121.1 | -
SHKK: Shikimate kinase | ATP + Shikimate → ADP + H+ + Shikimate 5-phosphate | cytosol | 2.7.1.71 | WP_090747868.1 | -
PSCVT: 3-phosphoshikimate 1-carboxyvinyltransferase | Phosphoenolpyruvate + Shikimate 5-phosphate ⇌ 5-O-(1-Carboxyvinyl)-3-phosphoshikimate + Phosphate | cytosol | 2.5.1.19 | WP_090744564.1 | -
CHORS: Chorismate synthase | 5-O-(1-Carboxyvinyl)-3-phosphoshikimate → Chorismate + Phosphate | cytosol | 4.2.3.5 | WP_090744577.1 | -
ANS: Anthranilate synthase | Chorismate + L-Glutamine → Anthranilate + L-Glutamate + H+ + Pyruvate | cytosol | 4.1.3.27 | WP_090749066.1 or (WP_090749068.1 and WP_090749069.1) | -
ANPRT: Anthranilate phosphoribosyltransferase | Anthranilate + 5-Phospho-alpha-D-ribose 1-diphosphate → Diphosphate + N-(5-Phospho-D-ribosyl)anthranilate | cytosol | 2.4.2.18 | WP_090749066.1 | -
PRAIi: Phosphoribosylanthranilate isomerase (irreversible) | N-(5-Phospho-D-ribosyl)anthranilate → 1-(2-Carboxyphenylamino)-1-deoxy-D-ribulose 5-phosphate | cytosol | 5.3.1.24 | WP_090749062.1 | -
IGPS: Indole-3-glycerol-phosphate synthase | 1-(2-Carboxyphenylamino)-1-deoxy-D-ribulose 5-phosphate + H+ → C'-(3-Indolyl)-glycerol 3-phosphate + CO2 + H2O | cytosol | 4.1.1.48 | WP_090749064.1 | -
TRPS1: Tryptophan synthase (indoleglycerol phosphate) | C'-(3-Indolyl)-glycerol 3-phosphate + L-Serine → Glyceraldehyde 3-phosphate + H2O + L-Tryptophan | cytosol | 4.2.1.20 | WP_090749059.1 and WP_090749061.1 | -
PHETA1: Phenylalanine transaminase | 2-Oxoglutarate + L-Phenylalanine ⇌ L-Glutamate + Phenylpyruvate | cytosol | 2.6.1.9 | WP_090743261.1 or WP_090744569.1 or WP_090746213.1 | -
TYRTA: Tyrosine transaminase | 2-Oxoglutarate + L-Tyrosine ⇌ 3-(4-Hydroxyphenyl)pyruvate + L-Glutamate | cytosol | 2.6.1.1, 2.6.1.5, 2.6.1.57 | WP_090743261.1 or WP_090744569.1 or WP_090746213.1 | -
IOR2b: Indolepyruvate ferredoxin oxidoreductase (phenylpyvurate) | CoA + Phenylpyruvate + Ferredoxin (oxidized form 4:2) ⇌ CO2 + H+ + Phenylacetyl-CoA + Ferredoxin (reduced form 4:2) | cytosol | - | - | -
CHORM: Chorismate mutase | Chorismate → Prephenate | cytosol | 5.4.99.5 | WP_090741233.1 or WP_090741655.1 or WP_090744572.1 | -
PPND: Prephenate dehydrogenase | NAD+ + Prephenate → 3-(4-Hydroxyphenyl)pyruvate + CO2 + NADH | cytosol | 1.3.1.12 | WP_090744566.1 | -
PPNDH: Prephenate dehydratase | H+ + Prephenate → CO2 + H2O + Phenylpyruvate | cytosol | 4.2.1.91 | WP_090741231.1 | -
TRPS2: Tryptophan synthase (indole) | Indole + L-Serine → H2O + L-Tryptophan | cytosol | 4.2.1.20 | WP_090749061.1 | -